Atrazine degradation in Lactiplantibacillus plantarum
Subsystem of Lactobacillus plantarum strain TMW 1.277 (Tjmoutinho/Lactobacillus), a genome-scale metabolic model of Lactiplantibacillus plantarum. It holds 4 reactions and 3 genes.
The model file names no subsystems; reactions are grouped by the subsystem or pathway that their identifiers have in BiGG, VMH, KEGG or MetaCyc, so a group may be only a fragment of its pathway.

- H2O + H+ + Cyromazine ⇌ NH3 + N-Cyclopropylammeline in the cytosol. rxn04779 (EC 3.5.4.-), encoded by 1590_._470_._peg_._1767.
- H2O + H+ + N-Cyclopropylammeline ⇌ NH3 + N-Cyclopropylammelide in the cytosol. rxn04780 (EC 3.5.4.-), encoded by 1590_._470_._peg_._1767.
- H2O + H+ + N-Cyclopropylammelide ⇌ Cyanuric acid + Cyclopropylamine in the cytosol. rxn04781 (EC 3.5.4.-), encoded by 1590_._470_._peg_._1767.
- H2O + Biuret ⇌ NH3 + Allophanate in the cytosol. biuret amidohydrolase (EC 3.5.1.84), encoded by 1590_._470_._peg_._1787 or 1590_._470_._peg_._2480.

Genes: 1590_._470_._peg_._1767, 1590_._470_._peg_._1787, 1590_._470_._peg_._2480